One subsystem of iVnat (biosustain/iVnat), a genome-scale metabolic model of an organism or community that the file does not name: 18 reactions and 47 genes.
The model file names no subsystems; reactions are grouped by the subsystem or pathway that their identifiers have in BiGG, VMH, KEGG or MetaCyc, so a group may be only a fragment of its pathway.

1. N-Acetyl-L-aspartate amidohydrolase, EC 3.5.1.15
   N Acetyl L aspartate + H2O <-> Acetate + L_Aspartate  (cytosol_0)
   Genes: PN96_RS17485_CDS_1 or PN96_RS17485

2. L-Aspartic acid:oxygen oxidoreductase (deaminating), EC 1.4.3.16, 1.4.3.2
   H2O + L_Aspartate + O2 -> NH3 + H2O2 + Oxaloacetate  (cytosol_0)
   Genes: PN96_RS01015 or PN96_RS01015_CDS_1

3. L-Aspartate:2-oxoglutarate aminotransferase, EC 2.6.1.1
   2_Oxoglutarate + L_Aspartate <-> Oxaloacetate + L_Glutamate  (cytosol_0)
   Genes: PN96_RS16310 or PN96_RS04245 or PN96_RS19770 or PN96_RS23210 or PN96_RS20755 or PN96_RS09035

4. L glutamine D fructose 6 phosphate isomerase deaminating, EC 2.6.1.16
   D fructose 6 phosphate + L_Glutamine <-> D Glucosamine phosphate + L_Glutamate  (cytosol_0)
   Genes: PN96_RS11700

5. S 1 pyrroline 5 carboxylate NAD plus oxidoreductase, EC 1.5.1.12
   1 Pyrroline 5 carboxylate + 2 H2O + NAD <-> NADH + H plus + L_Glutamate  (cytosol_0)
   Genes: PN96_RS19745 or PN96_RS16400

6. L-Glutamate:NAD+ oxidoreductase (deaminating), EC 1.4.1.2, 1.4.1.3, 1.4.1.4
   H2O + L_Glutamate + NAD <-> NADH + NH3 + H plus + 2_Oxoglutarate  (cytosol_0)
   Genes: PN96_RS05680

7. Carbon dioxide ammonia ligase ADP forming carbamate phosphorylating, EC 6.3.4.16, 6.3.4.16-
   CO2 + NH3 + H2O + 2 ATP <-> Carbamoylphosphate + 3 H plus + 2 ADP + Phosphate  (cytosol_0)
   Genes: PN96_RS01100 or PN96_RS01100_CDS_1

8. L-Alanine:NAD+ oxidoreductase (deaminating), EC 1.4.1.1
   H2O + L_Alanine + NAD <-> NADH + NH3 + H plus + Pyruvate  (cytosol_0)
   Genes: PN96_RS08050 or PN96_RS08050_CDS_1

9. L glutamate 1 carboxy lyase 4 aminobutanoate forming, EC 4.1.1.15
   H plus + L_Glutamate -> CO2 + GABA  (cytosol_0)
   Genes: PN96_RS07490 or PN96_RS17085_CDS_1

10. 4-Aminobutanoate:2-oxoglutarate aminotransferase, EC 2.6.1.19
   GABA + 2_Oxoglutarate <-> 4_Oxobutanoate + L_Glutamate  (cytosol_0)
   Genes: PN96_RS22505 or PN96_RS05100 or PN96_RS17880 or PN96_RS23215

11. L-Glutamate:ammonia ligase (ADP-forming), EC 6.3.1.2
   NH3 + ATP + L_Glutamate -> H plus + L_Glutamine + ADP + Phosphate  (cytosol_0)
   Genes: (PN96_RS08780_CDS_1 or PN96_RS08785_CDS_1 or PN96_RS05060_CDS_1) or PN96_RS12930

12. L-Citrulline:L-aspartate ligase (AMP-forming), EC 6.3.4.5
   Citrulline + ATP + L_Aspartate <-> PPi + AMP + 2 H plus + L_Argininosuccinate  (cytosol_0)
   Genes: PN96_RS15015_CDS_1 or PN96_RS15015

13. L-Glutamate:NADP+ oxidoreductase (transaminating), EC 1.4.1.13
   NADP + 2 L_Glutamate <-> H plus + 2_Oxoglutarate + L_Glutamine + NADPH  (cytosol_0)
   Genes: (PN96_RS11250 or PN96_RS11260) and (PN96_RS20235 or PN96_RS11245 or PN96_RS11255)

14. L-aspartate:L-glutamine amido-ligase (AMP-forming), EC 6.3.5.4
   H2O + L_Glutamine + ATP + L_Aspartate -> PPi + L_Asparagine + AMP + 2 H plus + L_Glutamate  (cytosol_0)
   Genes: PN96_RS09495

15. L-Glutamine amidohydrolase, EC 3.5.1.2, 3.5.1.38, 6.3.5.4
   H2O + L_Glutamine -> NH3 + L_Glutamate  (cytosol_0)
   Genes: (PN96_RS00810 or PN96_RS00810_CDS_1) or PN96_RS19075

16. 2 Nomega L argininosuccinate arginine lyase fumarate forming, EC 4.3.2.1
   L_Argininosuccinate <-> L_Arginine + Fumarate  (cytosol_0)
   Genes: PN96_RS15020 or PN96_RS15020_CDS_1

17. L-Aspartate ammonia-lyase, EC 3.5.1.38, 4.3.1.1
   L_Aspartate <-> NH3 + Fumarate  (cytosol_0)
   Genes: PN96_RS14475_CDS_1 or PN96_RS19730 or PN96_RS14475 or PN96_RS19730_CDS_1

18. L-Alanine:glyoxylate aminotransferase, EC 2.6.1.44
   L_Alanine + Glyoxalate <-> Pyruvate + Glycine  (cytosol_0)
   Genes: (PN96_RS00280 or PN96_RS06390) and (PN96_RS00280 or PN96_RS06390)

Subsystem: Alanine, aspartate and glutamate metabolism